Aflatoxin biosynthesis in Corynebacterium diphtheriae (strain ATCC 700971 / NCTC 13129 / Biotype gravis)
Subsystem of Path2Models BMID000000141181, a genome-scale metabolic model of Corynebacterium diphtheriae (strain ATCC 700971 / NCTC 13129 / Biotype gravis). It holds 1 reaction and 2 genes.
The model assigns no subsystems; reactions are grouped by the KEGG pathway of their KEGG reaction, so a group may be only a fragment of its pathway. Arrows are two-way because the pipeline did not curate directions.

- H(+) + malonyl-CoA(5-) + ADP + phosphate <-> acetyl-CoA(4-) + ATP + bicarbonate in the intracellular. Acetyl-CoA:carbon-dioxide ligase (ADP-forming) (EC 6.4.1.2), encoded by DIP0787 or DIP0649. KEGG R00742.

Genes: DIP0787, DIP0649